Purine catabolism in Actinomyces urogenitalis S6 C4
Subsystem of AGORA2 Actinomyces urogenitalis S6 C4, a genome-scale metabolic model of Actinomyces urogenitalis S6 C4, version 2.01. It holds 8 reactions and 11 genes.

reaction | equation | compartment | EC | gene rule | PMID
5aizc decarboxylase | 5-amino-1-(5-phospho-D-ribosyl)imidazole-4-carboxylate + H+ => 5-amino-1-(5-phospho-D-ribosyl)imidazole + CO2 | cytosol | 4.1.1.21 | (HMPREF1626_RS08325 and HMPREF1626_RS08320) or HMPREF1626_RS08320 or HMPREF1626_RS08325 | -
Adenosine Deaminase | Adenosine + H2O + H+ => Inosine + Ammonium | cytosol | 3.5.4.4 | HMPREF1626_RS02205 | -
Purine-Nucleoside Phosphorylase (Inosine) | Inosine + phosphate <=> Hypoxanthine + alpha-D-Ribose 1-phosphate | cytosol | 2.4.2.1, 2.4.2.15 | HMPREF1626_RS08805 or HMPREF1626_RS01550 or HMPREF1626_RS04595 or HMPREF1626_RS05465 or HMPREF1626_RS01725 or HMPREF1626_RS00645 | -
Purine-Nucleoside Phosphorylase (Deoxyinosine) | Deoxyinosine + phosphate <=> 2-Deoxy-D-ribose 1-phosphate + Hypoxanthine | cytosol | 2.4.2.1, 2.4.2.4 | HMPREF1626_RS00645 or HMPREF1626_RS01725 or HMPREF1626_RS01550 or HMPREF1626_RS08805 or HMPREF1626_RS04595 or HMPREF1626_RS05465 | -
Purine-Nucleoside Phosphorylase (Deoxyadenosine) | 2-deoxyadenosine + phosphate <=> 2-Deoxy-D-ribose 1-phosphate + Adenine | cytosol | 2.4.2.1 | HMPREF1626_RS05465 or HMPREF1626_RS08805 or HMPREF1626_RS01550 or HMPREF1626_RS04595 or HMPREF1626_RS01725 or HMPREF1626_RS00645 | -
Purine-Nucleoside Phosphorylase (Deoxyguanosine) | Deoxyguanosine + phosphate <=> 2-Deoxy-D-ribose 1-phosphate + Guanine | cytosol | 2.4.2.1, 2.4.2.4 | HMPREF1626_RS01725 or HMPREF1626_RS00645 or HMPREF1626_RS05465 or HMPREF1626_RS08805 or HMPREF1626_RS01550 or HMPREF1626_RS04595 | -
Purine-Nucleoside Phosphorylase (Guanosine) | Guanosine + phosphate <=> Guanine + alpha-D-Ribose 1-phosphate | cytosol | 2.4.2.1, 2.4.2.15 | HMPREF1626_RS00645 or HMPREF1626_RS01725 or HMPREF1626_RS05465 or HMPREF1626_RS04595 or HMPREF1626_RS08805 or HMPREF1626_RS01550 | -
xanthine phosphoribosyltransferase | 5-Phospho-alpha-D-ribose 1-diphosphate + Xanthine => Diphosphate + Xanthosine 5-phosphate | cytosol | 2.4.2.22, 2.4.2.8 | HMPREF1626_RS06715 or HMPREF1626_RS05035 | -